One subsystem of model_updatedBiggDatabase (BioSystemsUM/bit-analysis), a genome-scale metabolic model of an organism or community that the file does not name: 435 reactions and 40 genes (part 3 of 3).
The model file names no subsystems; reactions are grouped by the subsystem or pathway that their identifiers have in BiGG, VMH, KEGG or MetaCyc, so a group may be only a fragment of its pathway.

- 23camp e 2',3'-Cyclic AMP [extracellular space] => 23camp_e_2',3'-Cyclic AMP_C10H11N5O6P [outside]. 23camp_e⇌, no gene assigned.
- actn R e R Acetoin C4H8O2 [extracellular space] <=> actn R c R Acetoin C4H8O2 [cytosol]. actn R e⇌actn R c, no gene assigned.
- atp c ATP C10H12N5O13P3 [cytosol] + h2o c H2O H2O [cytosol] + pa180 c 1,2-dioctadecanoyl-sn-glycerol 3-phosphate [cytosol] => pi c Phosphate [cytosol] + adp c ADP C10H12N5O10P2 [cytosol] + h c H+ [cytosol] + pa180 p 1,2-dioctadecanoyl-sn-glycerol 3-phosphate [periplasm]. atp c+h2o c+pa180 c→adp c+h c+pi c+pa180 p, encoded by WP_004572789 or WP_004088854.
- pa181 c 1,2-dioctadec-11-enoyl-sn-glycerol 3-phosphate [cytosol] + atp c ATP C10H12N5O13P3 [cytosol] + h2o c H2O H2O [cytosol] => pi c Phosphate [cytosol] + adp c ADP C10H12N5O10P2 [cytosol] + h c H+ [cytosol] + pa181 p 1,2-dioctadec-11-enoyl-sn-glycerol 3-phosphate [periplasm]. atp c+h2o c+pa181 c→adp c+h c+pi c+pa181 p, encoded by WP_004572789 or WP_004088854.
- glyald p D-Glyceraldehyde [periplasm] <=> glyald c D-Glyceraldehyde [cytosol]. glyald p⇌glyald c, encoded by WP_004572853.
- udcpp p Undecaprenyl phosphate [periplasm] => udcpp c Undecaprenyl phosphate [cytosol]. udcpp p→udcpp c, no gene assigned.
- atp c ATP C10H12N5O13P3 [cytosol] + h2o c H2O H2O [cytosol] + thm e Thiamin [extracellular space] => pi c Phosphate [cytosol] + adp c ADP C10H12N5O10P2 [cytosol] + h c H+ [cytosol] + thm c Thiamin [cytosol]. atp c+h2o c+thm e→adp c+h c+pi c+thm c, no gene assigned.
- 12dgr161 p 1,2-Diacyl-sn-glycerol (dihexadec-9-enoyl, n-C16:1) [periplasm] => 12dgr161 c 1,2-Diacyl-sn-glycerol (dihexadec-9-enoyl, n-C16:1) [cytosol]. 12dgr161 p→12dgr161 c, no gene assigned.
- 12dgr141 p 1,2-Diacyl-sn-glycerol (ditetradec-7-enoyl, n-C14:1) [periplasm] => 12dgr141 c 1,2-Diacyl-sn-glycerol (ditetradec-7-enoyl, n-C14:1) [cytosol]. 12dgr141 p→12dgr141 c, no gene assigned.
- glyc c Glycerol [cytosol] <=> glyc e Glycerol [extracellular space]. glyc c⇌glyc e, encoded by WP_004572853.
- 12dgr181 p 1,2-Diacyl-sn-glycerol (dioctadec-11-enoyl, n-C18:1) [periplasm] => 12dgr181 c 1,2-Diacyl-sn-glycerol (dioctadec-11-enoyl, n-C18:1) [cytosol]. 12dgr181 p→12dgr181 c, no gene assigned.
- ump e UMP C9H11N2O9P [extracellular space] => ump_e_UMP C9H11N2O9P_C9H11N2O9P [outside]. ump_e⇌, no gene assigned.
- 3hcinnm e 3-hydroxycinnamic acid [extracellular space] => 3hcinnm_e_3-hydroxycinnamic acid_C9H7O3 [outside]. 3hcinnm_e⇌, no gene assigned.
- anhgm e N-Acetyl-D-glucosamine(anhydrous)N-Acetylmuramic acid [extracellular space] => anhgm_e_N-Acetyl-D-glucosamine(anhydrous)N-Acetylmuramic acid_C19H29N2O12 [outside]. anhgm_e⇌, no gene assigned.
- 2hxmp e 2 Hydroxymethyl phenol C7H8O2 [extracellular space] => 2hxmp_e_2 Hydroxymethyl phenol C7H8O2_C7H8O2 [outside]. 2hxmp_e⇌, no gene assigned.
- pheme p Protoheme C34H30FeN4O4 [periplasm] => pheme e Protoheme C34H30FeN4O4 [extracellular space]. pheme p→pheme e, no gene assigned.
- pheme e Protoheme C34H30FeN4O4 [extracellular space] => pheme_e_Protoheme C34H30FeN4O4_C34H30FeN4O4 [outside]. pheme_e⇌, no gene assigned.
- abt L e L Arabinitol C5H12O5 [extracellular space] => abt__L_e_L Arabinitol C5H12O5_C5H12O5 [outside]. abt L e⇌, no gene assigned.
- hg2 e Mercury charged 2 Hg [extracellular space] => hg2_e_Mercury charged 2 Hg_Hg [outside]. hg2_e⇌, no gene assigned.
- atp c ATP C10H12N5O13P3 [cytosol] + h2o c H2O H2O [cytosol] + pa160 c 1,2-dihexadecanoyl-sn-glycerol 3-phosphate [cytosol] => pi c Phosphate [cytosol] + adp c ADP C10H12N5O10P2 [cytosol] + h c H+ [cytosol] + pa160 p 1,2-dihexadecanoyl-sn-glycerol 3-phosphate [periplasm]. atp c+h2o c+pa160 c→adp c+h c+pi c+pa160 p, encoded by WP_004572789 or WP_004088854.
- fe2 e Fe2+ mitochondria [extracellular space] <=> fe2_e_Fe2+ mitochondria_Fe [outside]. fe2_e⇌, no gene assigned.
- bilea e Bile acid C24H39O5 [extracellular space] => bilea_e_Bile acid C24H39O5_C24H39O5 [outside]. bilea_e⇌, no gene assigned.
- 3amba e 3 aminobutanoic acid C4H9NO2 [extracellular space] => 3amba_e_3 aminobutanoic acid C4H9NO2_C4H9NO2 [outside]. 3amba_e⇌, no gene assigned.
- h2s c Hydrogen sulfide [cytosol] <=> h2s e Hydrogen sulfide [extracellular space]. h2s c⇌h2s e, no gene assigned.
- h2s e Hydrogen sulfide [extracellular space] => h2s_e_Hydrogen sulfide_H2S [outside]. h2s_e⇌, no gene assigned.
- mops e MOPS C7H14NO4S [extracellular space] => mops_e_MOPS C7H14NO4S_C7H14NO4S [outside]. mops_e⇌, no gene assigned.
- hacolipa e Hepta-acylated core oligosaccharide lipid A (E. coli) [extracellular space] => hacolipa_e_Hepta-acylated core oligosaccharide lipid A (E. coli)_C192H333N2O101P4 [outside]. hacolipa_e⇌, no gene assigned.
- h2o e H2O H2O [extracellular space] <=> h2o_e_H2O H2O_H2O [outside]. h2o_e⇌, no gene assigned.
- urate e Urate C5H4N4O3 [extracellular space] <=> urate_e_Urate C5H4N4O3_C5H4N4O3 [outside]. urate_e⇌, no gene assigned.
- ocdcea e Octadecenoate (n-C18:1) [extracellular space] => ocdcea p Octadecenoate (n-C18:1) [periplasm]. ocdcea e→ocdcea p, encoded by WP_011097944.
- salcn e Salicin C13H18O7 [extracellular space] => salcn_e_Salicin C13H18O7_C13H18O7 [outside]. salcn_e⇌, no gene assigned.
- thym e Thymine C5H6N2O2 [extracellular space] => thym_e_Thymine C5H6N2O2_C5H6N2O2 [outside]. thym_e⇌, no gene assigned.
- tsul p Thiosulfate [periplasm] + atp c ATP C10H12N5O13P3 [cytosol] + h2o c H2O H2O [cytosol] => pi c Phosphate [cytosol] + adp c ADP C10H12N5O10P2 [cytosol] + h c H+ [cytosol] + tsul c Thiosulfate [cytosol]. atp c+h2o c+tsul p→adp c+h c+pi c+tsul c (EC 3.6.3.25), encoded by WP_011098310 and WP_004088715 and WP_004088487.
- kdo2lipid4 c KDO(2)-lipid IV(A) [cytosol] + atp c ATP C10H12N5O13P3 [cytosol] + h2o c H2O H2O [cytosol] => pi c Phosphate [cytosol] + adp c ADP C10H12N5O10P2 [cytosol] + h c H+ [cytosol] + kdo2lipid4 p KDO(2)-lipid IV(A) [periplasm]. atp c+h2o c+kdo2lipid4 c→adp c+h c+pi c+kdo2lipid4 p, encoded by WP_004572789 or WP_004088854.
- kdo2lipid4 p KDO(2)-lipid IV(A) [periplasm] => kdo2lipid4 e KDO(2)-lipid IV(A) [extracellular space]. kdo2lipid4 p→kdo2lipid4 e, no gene assigned.
- kdo2lipid4 e KDO(2)-lipid IV(A) [extracellular space] => kdo2lipid4_e_KDO(2)-lipid IV(A)_C84H148N2O37P2 [outside]. kdo2lipid4_e⇌, no gene assigned.
- f6p e D-Fructose 6-phosphate [extracellular space] => f6p_e_D-Fructose 6-phosphate_C6H11O9P [outside]. f6p_e⇌, no gene assigned.
- isetac e Isethionic acid [extracellular space] => isetac_e_Isethionic acid_C2H5O4S [outside]. isetac_e⇌, no gene assigned.
- man1p e D-Mannose 1-phosphate [extracellular space] => man1p_e_D-Mannose 1-phosphate_C6H11O9P [outside]. man1p_e⇌, no gene assigned.
- lipt e Lipoate C8H13O2S2 [extracellular space] + atp c ATP C10H12N5O13P3 [cytosol] + h2o c H2O H2O [cytosol] => pi c Phosphate [cytosol] + adp c ADP C10H12N5O10P2 [cytosol] + h c H+ [cytosol] + lipt c Lipoate C8H13O2S2 [cytosol]. atp c+h2o c+lipt e→adp c+h c+pi c+lipt c, no gene assigned.
- lipa cold c Cold adapted KDO(2)-lipid (A) [cytosol] + atp c ATP C10H12N5O13P3 [cytosol] + h2o c H2O H2O [cytosol] => pi c Phosphate [cytosol] + adp c ADP C10H12N5O10P2 [cytosol] + h c H+ [cytosol] + lipa cold p Cold adapted KDO(2)-lipid (A) [periplasm]. atp c+h2o c+lipa cold c→adp c+h c+pi c+lipa cold p, encoded by WP_004572789 or WP_004088854.
- lipa cold p Cold adapted KDO(2)-lipid (A) [periplasm] => lipa cold e Cold adapted KDO(2)-lipid (A) [extracellular space]. lipa cold p→lipa cold e, no gene assigned.
- lipa cold e Cold adapted KDO(2)-lipid (A) [extracellular space] => lipa_cold_e_Cold adapted KDO(2)-lipid (A)_C114H202N2O39P2 [outside]. lipa cold e⇌, no gene assigned.
- glcur1p e D-Glucuronate 1-phosphate [extracellular space] => glcur1p_e_D-Glucuronate 1-phosphate_C6H8O10P [outside]. glcur1p_e⇌, no gene assigned.
- madg e Alpha Methyl D glucoside C7H14O6 [extracellular space] => madg_e_Alpha Methyl D glucoside C7H14O6_C7H14O6 [outside]. madg_e⇌, no gene assigned.
- r5p e Alpha-D-Ribose 5-phosphate [extracellular space] => r5p_e_Alpha-D-Ribose 5-phosphate_C5H9O8P [outside]. r5p_e⇌, no gene assigned.
- co2 e CO2 CO2 [extracellular space] <=> co2 c CO2 CO2 [cytosol]. co2 e⇌co2 c, no gene assigned.
- gly asn L e Gly asn L C6H11N3O4 [extracellular space] => gly_asn__L_e_Gly asn L C6H11N3O4_C6H11N3O4 [outside]. gly asn L e⇌, no gene assigned.
- pa141 c 1,2-ditetradec-7-enoyl-sn-glycerol 3-phosphate [cytosol] + atp c ATP C10H12N5O13P3 [cytosol] + h2o c H2O H2O [cytosol] => pi c Phosphate [cytosol] + adp c ADP C10H12N5O10P2 [cytosol] + h c H+ [cytosol] + pa141 p 1,2-ditetradec-7-enoyl-sn-glycerol 3-phosphate [periplasm]. atp c+h2o c+pa141 c→adp c+h c+pi c+pa141 p, encoded by WP_004572789 or WP_004088854.
- pa140 c 1,2-ditetradecanoyl-sn-glycerol 3-phosphate [cytosol] + atp c ATP C10H12N5O13P3 [cytosol] + h2o c H2O H2O [cytosol] => pi c Phosphate [cytosol] + adp c ADP C10H12N5O10P2 [cytosol] + h c H+ [cytosol] + pa140 p 1,2-ditetradecanoyl-sn-glycerol 3-phosphate [periplasm]. atp c+h2o c+pa140 c→adp c+h c+pi c+pa140 p, encoded by WP_004572789 or WP_004088854.
- damp e DAMP C10H12N5O6P [extracellular space] => damp_e_DAMP C10H12N5O6P_C10H12N5O6P [outside]. damp_e⇌, no gene assigned.
- fe2 e Fe2+ mitochondria [extracellular space] + atp c ATP C10H12N5O13P3 [cytosol] + h2o c H2O H2O [cytosol] => pi c Phosphate [cytosol] + adp c ADP C10H12N5O10P2 [cytosol] + h c H+ [cytosol] + fe2 c Fe2+ mitochondria [cytosol]. atp c+h2o c+fe2 e→adp c+fe2 c+h c+pi c, encoded by WP_004089002.
- gmp e GMP C10H12N5O8P [extracellular space] => gmp_e_GMP C10H12N5O8P_C10H12N5O8P [outside]. gmp_e⇌, no gene assigned.
- subtilisin e Mature Bacillus subtilis subtilisin C1588H2486N436O518S6 [extracellular space] => subtilisin_e_Mature Bacillus subtilis subtilisin C1588H2486N436O518S6_C1588H2486N436O518S6 [outside]. subtilisin_e⇌, no gene assigned.
- pe180 c Phosphatidylethanolamine (dioctadecanoyl, n-C18:0) [cytosol] + atp c ATP C10H12N5O13P3 [cytosol] + h2o c H2O H2O [cytosol] => pi c Phosphate [cytosol] + adp c ADP C10H12N5O10P2 [cytosol] + pe180 p Phosphatidylethanolamine (dioctadecanoyl, n-C18:0) [periplasm] + h c H+ [cytosol]. atp c+h2o c+pe180 c→adp c+h c+pi c+pe180 p, encoded by WP_004572789 or WP_004088854.
- drib e Deoxyribose C5H10O4 [extracellular space] => drib_e_Deoxyribose C5H10O4_C5H10O4 [outside]. drib_e⇌, no gene assigned.
- nac p Nicotinate [periplasm] => nac c Nicotinate [cytosol]. nac p→nac c, no gene assigned.
- pe181 c Phosphatidylethanolamine (dioctadec-11-enoyl, n-C18:1) [cytosol] + atp c ATP C10H12N5O13P3 [cytosol] + h2o c H2O H2O [cytosol] => pi c Phosphate [cytosol] + adp c ADP C10H12N5O10P2 [cytosol] + h c H+ [cytosol] + pe181 p Phosphatidylethanolamine (dioctadec-11-enoyl, n-C18:1) [periplasm]. atp c+h2o c+pe181 c→adp c+h c+pi c+pe181 p, encoded by WP_004572789 or WP_004088854.
- hexs e Hexanesulfonate C6H13O3S [extracellular space] => hexs_e_Hexanesulfonate C6H13O3S_C6H13O3S [outside]. hexs_e⇌, no gene assigned.
- metox R e L methionine R oxide C5H11NO3S [extracellular space] + atp c ATP C10H12N5O13P3 [cytosol] + h2o c H2O H2O [cytosol] => pi c Phosphate [cytosol] + metox R c L methionine R oxide C5H11NO3S [cytosol] + adp c ADP C10H12N5O10P2 [cytosol] + h c H+ [cytosol]. atp c+h2o c+metox R e→adp c+h c+pi c+metox R c, encoded by WP_012382678 and WP_004089777 and WP_004089261.
- arab D e D Arabinose C5H10O5 [extracellular space] => arab__D_e_D Arabinose C5H10O5_C5H10O5 [outside]. arab D e⇌, no gene assigned.
- 23ccmp e 2',3'-Cyclic CMP [extracellular space] => 23ccmp_e_2',3'-Cyclic CMP_C9H11N3O7P [outside]. 23ccmp_e⇌, no gene assigned.
- dimp e DIMP C10H12N4O7P [extracellular space] => dimp_e_DIMP C10H12N4O7P_C10H11N4O7P [outside]. dimp_e⇌, no gene assigned.
- colipa e Core oligosaccharide lipid A [extracellular space] => colipa_e_Core oligosaccharide lipid A_C176H303N2O100P4 [outside]. colipa_e⇌, no gene assigned.
- chol e Choline C5H14NO [extracellular space] => chol_e_Choline C5H14NO_C5H14NO [outside]. chol_e⇌, no gene assigned. Closed in the default model.
- glyclt p Glycolate C2H3O3 [periplasm] + na1 p Sodium [periplasm] => na1 c Sodium [cytosol] + glyclt c Glycolate C2H3O3 [cytosol]. glyclt p+na1 p→glyclt c+na1 c, encoded by WP_011097677.
- pa161 c 1,2-dihexadec-9-enoyl-sn-glycerol 3-phosphate [cytosol] + atp c ATP C10H12N5O13P3 [cytosol] + h2o c H2O H2O [cytosol] => pi c Phosphate [cytosol] + adp c ADP C10H12N5O10P2 [cytosol] + h c H+ [cytosol] + pa161 p 1,2-dihexadec-9-enoyl-sn-glycerol 3-phosphate [periplasm]. atp c+h2o c+pa161 c→adp c+h c+pi c+pa161 p, encoded by WP_004572789 or WP_004088854.
- glycogen e Glycogen C6H10O5 [extracellular space] => glycogen c Glycogen C6H10O5 [cytosol]. glycogen e→glycogen c, no gene assigned.
- orn L e L Ornithine C5H13N2O2 [extracellular space] => orn__L_e_L Ornithine C5H13N2O2_C5H13N2O2 [outside]. orn L e⇌, no gene assigned. Closed in the default model.
- ala L asp L e Ala L asp L C7H11N2O5 [extracellular space] => ala_L_asp__L_e_Ala L asp L C7H11N2O5_C7H11N2O5 [outside]. ala L asp L e⇌, no gene assigned.
- g6p e D-Glucose 6-phosphate [extracellular space] => g6p_e_D-Glucose 6-phosphate_C6H11O9P [outside]. g6p_e⇌, no gene assigned.
- uLa4n c Undecaprenyl phosphate-4-amino-4-deoxy-L-arabinose [cytosol] => uLa4n p Undecaprenyl phosphate-4-amino-4-deoxy-L-arabinose [periplasm]. uLa4n c→uLa4n p, no gene assigned.
- taur e Taurine C2H7NO3S [extracellular space] => taur_e_Taurine C2H7NO3S_C2H7NO3S [outside]. taur_e⇌, no gene assigned.
- actn R e R Acetoin C4H8O2 [extracellular space] => actn__R_e_ R Acetoin C4H8O2_C4H8O2 [outside]. actn R e⇌, no gene assigned.
- co2 e CO2 CO2 [extracellular space] <=> co2_e_CO2 CO2_CO2 [outside]. co2_e⇌, no gene assigned.
- cmp e CMP C9H12N3O8P [extracellular space] => cmp_e_CMP C9H12N3O8P_C9H12N3O8P [outside]. cmp_e⇌, no gene assigned.
- 2aeppn e 2 Aminoethyl phosphonate [extracellular space] => 2aeppn_e_2 Aminoethyl phosphonate_C2H7NO3P [outside]. 2aeppn_e⇌, no gene assigned.
- tmao e Trimethylamine N-oxide [extracellular space] => tmao_e_Trimethylamine N-oxide_C3H9NO [outside]. tmao_e⇌, no gene assigned.
- thrp e L-Threonine O-3-phosphate [extracellular space] => thrp_e_L-Threonine O-3-phosphate_C4H8NO6P [outside]. thrp_e⇌, no gene assigned.
- 23cump e 2',3'-Cyclic UMP [extracellular space] => 23cump_e_2',3'-Cyclic UMP_C9H10N2O8P [outside]. 23cump_e⇌, no gene assigned.
- pg181 c Phosphatidylglycerol (dioctadec-11-enoyl, n-C18:1) [cytosol] + atp c ATP C10H12N5O13P3 [cytosol] + h2o c H2O H2O [cytosol] => pi c Phosphate [cytosol] + adp c ADP C10H12N5O10P2 [cytosol] + h c H+ [cytosol] + pg181 p Phosphatidylglycerol (dioctadec-11-enoyl, n-C18:1) [periplasm]. atp c+h2o c+pg181 c→adp c+h c+pi c+pg181 p, encoded by WP_004572789 or WP_004088854.
- 13ppd e 1,3-Propanediol [extracellular space] <=> 13ppd p 1,3-Propanediol [periplasm]. 13ppd e⇌13ppd p, no gene assigned.
- 13ppd p 1,3-Propanediol [periplasm] <=> 13ppd c 1,3-Propanediol [cytosol]. 13ppd p⇌13ppd c, no gene assigned.
- pe140 c Phosphatidylethanolamine (ditetradecanoyl, n-C14:0) [cytosol] + atp c ATP C10H12N5O13P3 [cytosol] + h2o c H2O H2O [cytosol] => pi c Phosphate [cytosol] + adp c ADP C10H12N5O10P2 [cytosol] + h c H+ [cytosol] + pe140 p Phosphatidylethanolamine (ditetradecanoyl, n-C14:0) [periplasm]. atp c+h2o c+pe140 c→adp c+h c+pi c+pe140 p, encoded by WP_004572789 or WP_004088854.
- pe160 c Phosphatidylethanolamine (dihexadecanoyl, n-C16:0) [cytosol] + atp c ATP C10H12N5O13P3 [cytosol] + h2o c H2O H2O [cytosol] => pi c Phosphate [cytosol] + adp c ADP C10H12N5O10P2 [cytosol] + h c H+ [cytosol] + pe160 p Phosphatidylethanolamine (dihexadecanoyl, n-C16:0) [periplasm]. atp c+h2o c+pe160 c→adp c+h c+pi c+pe160 p, encoded by WP_004572789 or WP_004088854.
- metox e L Methionine S oxide C5H11NO3S [extracellular space] + atp c ATP C10H12N5O13P3 [cytosol] + h2o c H2O H2O [cytosol] => pi c Phosphate [cytosol] + metox c L Methionine S oxide C5H11NO3S [cytosol] + adp c ADP C10H12N5O10P2 [cytosol] + h c H+ [cytosol]. atp c+h2o c+metox e→adp c+h c+pi c+metox c, encoded by WP_012382678 and WP_004089777 and WP_004089261.
- acgam1p e N-Acetyl-D-glucosamine 1-phosphate [extracellular space] => acgam1p_e_N-Acetyl-D-glucosamine 1-phosphate_C8H14NO9P [outside]. acgam1p_e⇌, no gene assigned.
- ala L his L e Ala His C9H14N4O3 [extracellular space] => ala_L_his__L_e_Ala His C9H14N4O3_C9H14N4O3 [outside]. ala L his L e⇌, no gene assigned.
- malt e Maltose C12H22O11 [extracellular space] => malt_e_Maltose C12H22O11_C12H22O11 [outside]. malt_e⇌, no gene assigned.
- gal bD e Beta D-Galactose [extracellular space] => gal_bD_e_Beta D-Galactose_C6H12O6 [outside]. gal bD e⇌, no gene assigned.
- ttdcea e Tetradecenoate (n-C14:1) [extracellular space] => ttdcea_e_Tetradecenoate (n-C14:1)_C14H25O2 [outside]. ttdcea_e⇌, no gene assigned.
- ala L glu L e Ala L glu L C8H13N2O5 [extracellular space] => ala_L_glu__L_e_Ala L glu L C8H13N2O5_C8H13N2O5 [outside]. ala L glu L e⇌, no gene assigned.
- buts e Butanesulfonate C4H9O3S [extracellular space] => buts_e_Butanesulfonate C4H9O3S_C4H9O3S [outside]. buts_e⇌, no gene assigned.
- met D e D-Methionine [extracellular space] + atp c ATP C10H12N5O13P3 [cytosol] + h2o c H2O H2O [cytosol] => pi c Phosphate [cytosol] + adp c ADP C10H12N5O10P2 [cytosol] + h c H+ [cytosol] + met D c D-Methionine [cytosol]. atp c+h2o c+met D e→adp c+h c+met D c+pi c, encoded by WP_012382678 and WP_004089777 and WP_004089261.
- Larab e Alpha L Arabinan C15H24O12 [extracellular space] => Larab_e_Alpha L Arabinan C15H24O12_C15H24O12 [outside]. Larab_e⇌, no gene assigned.
- pala e Palatinose C12H22O11 [extracellular space] => pala_e_Palatinose C12H22O11_C12H22O11 [outside]. pala_e⇌, no gene assigned.
- gam6p e D-Glucosamine 6-phosphate [extracellular space] => gam6p_e_D-Glucosamine 6-phosphate_C6H13NO8P [outside]. gam6p_e⇌, no gene assigned.
- man6p e D-Mannose 6-phosphate [extracellular space] => man6p_e_D-Mannose 6-phosphate_C6H11O9P [outside]. man6p_e⇌, no gene assigned.
- argp e L Arginine phosphate C6H14N4O5P [extracellular space] => argp_e_L Arginine phosphate C6H14N4O5P_C6H14N4O5P [outside]. argp_e⇌, no gene assigned.
- ppi e Diphosphate [extracellular space] + atp c ATP C10H12N5O13P3 [cytosol] + h2o c H2O H2O [cytosol] => pi c Phosphate [cytosol] + adp c ADP C10H12N5O10P2 [cytosol] + h c H+ [cytosol] + ppi c Diphosphate [cytosol]. atp c+h2o c+ppi e→adp c+h c+pi c+ppi c, no gene assigned.
- malttr e Maltotriose C18H32O16 [extracellular space] + atp c ATP C10H12N5O13P3 [cytosol] + h2o c H2O H2O [cytosol] => pi c Phosphate [cytosol] + adp c ADP C10H12N5O10P2 [cytosol] + h c H+ [cytosol] + malttr c Maltotriose C18H32O16 [cytosol]. atp c+h2o c+malttr e→adp c+h c+malttr c+pi c, no gene assigned.
- gly met L e Gly Met C7H14N2O3S [extracellular space] => gly_met__L_e_Gly Met C7H14N2O3S_C7H14N2O3S [outside]. gly met L e⇌, no gene assigned.
- abt L e L Arabinitol C5H12O5 [extracellular space] <=> abt L c L Arabinitol C5H12O5 [cytosol]. abt L e⇌abt L c, no gene assigned.
- g1p e D-Glucose 1-phosphate [extracellular space] => g1p_e_D-Glucose 1-phosphate_C6H11O9P [outside]. g1p_e⇌, no gene assigned.
- cgly e Cys Gly C5H10N2O3S [extracellular space] => cgly_e_Cys Gly C5H10N2O3S_C5H10N2O3S [outside]. cgly_e⇌, no gene assigned.
- ppal c Propanal [cytosol] <=> ppal p Propanal [periplasm]. ppal c⇌ppal p, no gene assigned.
- o2s e Superoxide anion [extracellular space] => o2s_e_Superoxide anion_O2 [outside]. o2s_e⇌, no gene assigned.
- ddca e Dodecanoate (n-C12:0) [extracellular space] => ddca_e_Dodecanoate (n-C12:0)_C12H23O2 [outside]. ddca_e⇌, no gene assigned.
- srb L e L Sorbose C6H12O6 [extracellular space] <=> srb L c L Sorbose C6H12O6 [cytosol]. srb L e⇌srb L c, no gene assigned.
- xmp e Xanthosine 5'-phosphate [extracellular space] => xmp_e_Xanthosine 5'-phosphate_C10H11N4O9P [outside]. xmp_e⇌, no gene assigned.
- dha p Dihydroxyacetone [periplasm] <=> dha c Dihydroxyacetone [cytosol]. dha p⇌dha c, no gene assigned.
- dha e Dihydroxyacetone [extracellular space] <=> dha c Dihydroxyacetone [cytosol]. dha e⇌dha c, no gene assigned.
- pg120 c Phosphatidylglycerol (didodecanoyl, n-C12:0) [cytosol] + atp c ATP C10H12N5O13P3 [cytosol] + h2o c H2O H2O [cytosol] => pi c Phosphate [cytosol] + adp c ADP C10H12N5O10P2 [cytosol] + h c H+ [cytosol] + pg120 p Phosphatidylglycerol (didodecanoyl, n-C12:0) [periplasm]. atp c+h2o c+pg120 c→adp c+h c+pi c+pg120 p, encoded by WP_004572789 or WP_004088854.
- pgp181 c Phosphatidylglycerophosphate (dioctadec-11-enoyl, n-C18:1) [cytosol] + atp c ATP C10H12N5O13P3 [cytosol] + h2o c H2O H2O [cytosol] => pi c Phosphate [cytosol] + adp c ADP C10H12N5O10P2 [cytosol] + h c H+ [cytosol] + pgp181 p Phosphatidylglycerophosphate (dioctadec-11-enoyl, n-C18:1) [periplasm]. atp c+h2o c+pgp181 c→adp c+h c+pi c+pgp181 p, encoded by WP_004572789 or WP_004088854.
- pe120 c Phosphatidylethanolamine (didodecanoyl, n-C12:0) [cytosol] + atp c ATP C10H12N5O13P3 [cytosol] + h2o c H2O H2O [cytosol] => pi c Phosphate [cytosol] + pe120 p Phosphatidylethanolamine (didodecanoyl, n-C12:0) [periplasm] + adp c ADP C10H12N5O10P2 [cytosol] + h c H+ [cytosol]. atp c+h2o c+pe120 c→adp c+h c+pi c+pe120 p, encoded by WP_004572789 or WP_004088854.
- gly pro L e Gly pro L C7H12N2O3 [extracellular space] => gly_pro__L_e_Gly pro L C7H12N2O3_C7H12N2O3 [outside]. gly pro L e⇌, no gene assigned.
- so2 e Sulfur dioxide [extracellular space] => so2_e_Sulfur dioxide_O2S [outside]. so2_e⇌, no gene assigned.
- cynt e Cyanate [extracellular space] => cynt e Cyanate CNO [outside]. cynt_e⇌, no gene assigned.
- 2 uaagmda c Undecaprenyl-diphospho-N-acetylmuramoyl-(N-acetylglucosamine)-L-ala-D-glu-meso-2,6-diaminopimeloyl-D-ala-D-ala [cytosol] => 2 h c H+ [cytosol] + murein5p5p p Two linked disacharide pentapeptide murein units (uncrosslinked, middle of chain) [periplasm] + 2 udcpdp c Undecaprenyl diphosphate [cytosol]. 2.0uaagmda c→2.0h c+2.0udcpdp c+murein5p5p p, encoded by WP_004088306 or WP_080502611 or WP_004088288.
- uaagmda c Undecaprenyl-diphospho-N-acetylmuramoyl-(N-acetylglucosamine)-L-ala-D-glu-meso-2,6-diaminopimeloyl-D-ala-D-ala [cytosol] + murein5p5p p Two linked disacharide pentapeptide murein units (uncrosslinked, middle of chain) [periplasm] => h c H+ [cytosol] + murein5p5p5p p Three linked disacharide pentapeptide murein units (uncrosslinked, middle of chain) [periplasm] + udcpdp c Undecaprenyl diphosphate [cytosol]. uaagmda c+murein5p5p p→h c+udcpdp c+murein5p5p5p p, encoded by WP_004088306 or WP_080502611 or WP_004088288.
- ch4s e Methanethiol CH4S [extracellular space] => ch4s_e_Methanethiol CH4S_CH4S [outside]. ch4s_e⇌, no gene assigned.
- metox R e L methionine R oxide C5H11NO3S [extracellular space] => metox__R_e_L methionine R oxide C5H11NO3S_C5H11NO3S [outside]. metox R e⇌, no gene assigned.
- chitob e Chitobiose C16H28N2O11 [extracellular space] => chitob_e_Chitobiose C16H28N2O11_C16H28N2O11 [outside]. chitob_e⇌, no gene assigned. Closed in the default model.
- atp c ATP C10H12N5O13P3 [cytosol] + h2o c H2O H2O [cytosol] + mobd p Molybdate [periplasm] => pi c Phosphate [cytosol] + adp c ADP C10H12N5O10P2 [cytosol] + h c H+ [cytosol] + mobd c Molybdate [cytosol]. atp c+h2o c+mobd p→adp c+h c+mobd c+pi c (EC 3.6.3.29), encoded by WP_011098310 and WP_004088715 and WP_004088487.
- amylase e Mature Bacillus subtilis amylase C3040H4569N861O981S11 [extracellular space] => amylase_e_Mature Bacillus subtilis amylase C3040H4569N861O981S11_C3040H4569N861O981S11 [outside]. amylase_e⇌, no gene assigned.
- gcald e Glycolaldehyde [extracellular space] <=> gcald c Glycolaldehyde [cytosol]. gcald e⇌gcald c, no gene assigned.
- dcmp e DCMP C9H12N3O7P [extracellular space] => dcmp_e_DCMP C9H12N3O7P_C9H12N3O7P [outside]. dcmp_e⇌, no gene assigned.
- atp c ATP C10H12N5O13P3 [cytosol] + h2o c H2O H2O [cytosol] + djenk e Djenkolate C7H14N2O4S2 [extracellular space] => pi c Phosphate [cytosol] + adp c ADP C10H12N5O10P2 [cytosol] + h c H+ [cytosol] + djenk c Djenkolate C7H14N2O4S2 [cytosol]. atp c+h2o c+djenk e→adp c+h c+pi c+djenk c, no gene assigned.
- 4abz e 4-Aminobenzoate [extracellular space] => 4abz c 4-Aminobenzoate [cytosol]. 4abz c←4abz e, no gene assigned.
- 12dgr160 p 1,2-Diacyl-sn-glycerol (dihexadecanoyl, n-C16:0) [periplasm] => 12dgr160 c 1,2-Diacyl-sn-glycerol (dihexadecanoyl, n-C16:0) [cytosol]. 12dgr160 p→12dgr160 c, no gene assigned.
- pur e Puromycin C22H30N7O5 [extracellular space] => pur_e_Puromycin C22H30N7O5_C22H30N7O5 [outside]. pur_e⇌, no gene assigned.
- colipa c Core oligosaccharide lipid A [cytosol] + atp c ATP C10H12N5O13P3 [cytosol] + h2o c H2O H2O [cytosol] => pi c Phosphate [cytosol] + adp c ADP C10H12N5O10P2 [cytosol] + h c H+ [cytosol] + colipa p Core oligosaccharide lipid A [periplasm]. atp c+colipa c+h2o c→adp c+h c+pi c+colipa p, encoded by WP_004572789 or WP_004088854.
- gtp e GTP C10H12N5O14P3 [extracellular space] => gtp_e_GTP C10H12N5O14P3_C10H12N5O14P3 [outside]. gtp_e⇌, no gene assigned.
- acgala e N Acetyl D galactosamine [extracellular space] => acgala_e_N Acetyl D galactosamine_C8H15NO6 [outside]. acgala_e⇌, no gene assigned.
- cys L e L-Cysteine [extracellular space] + atp c ATP C10H12N5O13P3 [cytosol] + h2o c H2O H2O [cytosol] => pi c Phosphate [cytosol] + adp c ADP C10H12N5O10P2 [cytosol] + h c H+ [cytosol] + cys L c L-Cysteine [cytosol]. atp c+h2o c+cys L e→adp c+cys L c+h c+pi c (EC 3.6.3.21), no gene assigned.
- thymd e Thymidine C10H14N2O5 [extracellular space] => thymd_e_Thymidine C10H14N2O5_C10H14N2O5 [outside]. thymd_e⇌, no gene assigned.
- fe3dhbzs e Ferric 2,3-dihydroxybenzoylserine [extracellular space] => fe3dhbzs_e_Ferric 2,3-dihydroxybenzoylserine_C10H10NO6Fe [outside]. fe3dhbzs_e⇌, no gene assigned.
- glycogen e Glycogen C6H10O5 [extracellular space] => glycogen_e_Glycogen C6H10O5_C6H10O5 [outside]. glycogen_e⇌, no gene assigned.
- 3amp e 3 AMP C10H12N5O7P [extracellular space] => 3amp_e_3 AMP C10H12N5O7P_C10H12N5O7P [outside]. 3amp_e⇌, no gene assigned.
- arg L e L-Arginine [extracellular space] + h e H+ [extracellular space] => h c H+ [cytosol] + arg L c L-Arginine [cytosol]. arg L e+h e→arg L c+h c, no gene assigned.
- for e Formate [extracellular space] + h e H+ [extracellular space] => for c Formate [cytosol] + h c H+ [cytosol]. for e+h e→for c+h c, no gene assigned.
- h e H+ [extracellular space] + rib D e D-Ribose [extracellular space] => h c H+ [cytosol] + rib D c D-Ribose [cytosol]. h e+rib D e→h c+rib D c, no gene assigned.
- thr L e L-Threonine [extracellular space] + h e H+ [extracellular space] => thr L c L-Threonine [cytosol] + h c H+ [cytosol]. h e+thr L e→h c+thr L c, no gene assigned.

Subsystem: Transport